One subsystem of Gut microbiome atlas model msp_1264c, a genome-scale metabolic model of Dielma fastidiosa (metagenomic species pangenome msp_1264c): 15 reactions.
The model file names no subsystems; reactions are grouped by the subsystem or pathway that their identifiers have in BiGG, VMH, KEGG or MetaCyc, so a group may be only a fragment of its pathway.

1. 2-Phospho-D-glycerate hydro-lyase, EC 4.2.1.11
   2-Phospho-D-glycerate <=> H2O + Phosphoenolpyruvate  (cytosol)

2. ATP:pyruvate O2-phosphotransferase, EC 2.7.1.40
   ADP + Phosphoenolpyruvate => ATP + Pyruvate  (cytosol)

3. pyruvate:ferredoxin 2-oxidoreductase (CoA-acetylating), EC 1.2.7.1
   CoA + Pyruvate + 2 Oxidizedferredoxin => CO2 + Acetyl-CoA + 2 H+ + 2 Reducedferredoxin  (cytosol)

4. Ethanol:NAD+ oxidoreductase, EC 1.1.1.1, 1.1.1.71
   NAD + Ethanol <=> NADH + H+ + Acetaldehyde  (cytosol)

5. alpha-D-Glucose 1-phosphate 1,6-phosphomutase, EC 5.4.2.2, 5.4.2.5
   Glucose-1-phosphate <=> D-glucose-6-phosphate  (cytosol)

6. D-Glyceraldehyde-3-phosphate ketol-isomerase, EC 5.3.1.1
   Glyceraldehyde3-phosphate <=> Glycerone-phosphate  (cytosol)

7. D-Glyceraldehyde-3-phosphate:NAD+ oxidoreductase(phosphorylating), EC 1.2.1.12, 1.2.1.13, 1.2.1.59
   NAD + Phosphate + Glyceraldehyde3-phosphate <=> NADH + 1,3-Bisphospho-D-glycerate  (cytosol)

8. ATP:3-phospho-D-glycerate 1-phosphotransferase, EC 2.7.2.3
   ADP + 1,3-Bisphospho-D-glycerate => ATP + H+ + 3-Phosphoglycerate  (cytosol)

9. 2-Phospho-D-glycerate 2,3-phosphomutase, EC 5.4.2.1, 5.4.2.4
   2-Phospho-D-glycerate <=> 3-Phosphoglycerate  (cytosol)

10. alpha-D-Glucose 1-epimerase, EC 5.1.3.3
   D-Glucose <=> beta-D-Glucose  (cytosol)

11. Protein-N(pai)-phosphohistidine:sugar N(pai)-phosphotransferase, EC 2.7.1.69
   D-Glucose + H+ + Protein N-pros-phosphohistidine => D-glucose-6-phosphate + Protein histidine  (cytosol)

12. Protein-N(pai)-phosphohistidine:sugar N(pai)-phosphotransferase, EC 2.7.1.69
   H+ + Salicin + Protein N-pros-phosphohistidine => Salicin-6P + Protein histidine  (cytosol)

13. Salicin 6-phosphate glucohydrolase, EC 3.2.1.86
   H2O + Salicin-6P => beta-D-Glucose 6-phosphate + Saligenin  (cytosol)

14. Protein-N(pai)-phosphohistidine:sugar N(pai)-phosphotransferase, EC 2.7.1.69
   H+ + Ursin + Protein N-pros-phosphohistidine => Arbutin-6P + Protein histidine  (cytosol)

15. Arbutin 6-phosphate glucohydrolase, EC 3.2.1.86
   H2O + Arbutin-6P => Quinol + beta-D-Glucose 6-phosphate  (cytosol)

Subsystem: Glycolysis / Gluconeogenesis